Sulfur metabolism in Staphylococcus epidermidis VCU041
Subsystem of AGORA2 Staphylococcus epidermidis VCU041, a genome-scale metabolic model of Staphylococcus epidermidis VCU041, version 2.01. It holds 8 reactions and 15 genes.

1. S-Alkyl-L-cysteine S-oxide alkyl-sulfenate-lyase
   S-Alkyl-L-cysteine S-oxide <-> 2-aminoacrylic acid + Alkyl sulfenate  (cytosol)
   Genes: SEVCU041_RS03895 or WP_002455910.1

2. Adenosine phosphosulfate reductase (Menaquinol), EC 1.8.4.8
   Menaquinol 8 + Phosphoadenosine phosphosulfate -> 2 H+ + Menaquinone 8 + adenosine 3,5-bismonophosphate(4-) + Sulfite  (cytosol)
   Genes: 904320.3.1139_12.peg

3. sulfite reductase (NADPH2), EC 1.8.1.2
   5 H+ + 3 NADPH + Sulfite -> 3 H2O + Hydrogen sulfide + 3 NADP+  (cytosol)
   Genes: 904320.3.1137_14.peg or 904320.3.1138_15.peg

4. Thiosulfate thiol sulfurtransferase
   2 Reduced glutathione + thiosulfate(2-) <-> Oxidized glutathione + Hydrogen sulfide + Sulfite  (cytosol)
   Genes: WP_002438997.1 or EQW00_RS06155 [WP_001830848.1] or SEVCU041_RS10870

5. thiol-containing-reductant:hydroperoxide oxidoreductase
   2 Aryl thiol + Hydroperoxide <-> H2O + alcohol + Oxidized thiol-containing reductant (R-S-S-R)  (cytosol)
   Genes: bcp [WP_001830449.1]

6. S-Methyl-3-phospho-1-thio-D-glycerate phosphohydrolase
   H2O + S-Methyl-3-phospho-1-thio-D-glycerate <-> H+ + S-Methyl-1-thio-D-glycerate + phosphate  (cytosol)
   Genes: SEVCU041_RS05765

7. AMP,sulfite:thioredoxin-disulfide oxidoreductase(adenosine-5-phosphosulfate-forming), EC 1.8.4.10
   H2O + Phosphoadenosine phosphosulfate + Reduced thioredoxin -> AMP + 2 H+ + phosphate + Sulfite + Oxidized thioredoxin  (cytosol)
   Genes: SEVCU041_RS06400 and SEVCU041_RS06400

8. Thioredoxin reductase (EC 1.8.1.9)
   H+ + NADPH + Oxidized thioredoxin <-> NADP+ + Reduced thioredoxin  (cytosol)
   Genes: ypdA [WP_001831121.1] or SEVCU041_RS01220 or trxB [WP_002438914.1] or SEVCU041_RS05140

Genes: SEVCU041_RS03895, WP_002455910.1, 904320.3.1139_12.peg, bcp, SEVCU041_RS05765, SEVCU041_RS06400, 904320.3.1137_14.peg, 904320.3.1138_15.peg, ypdA, SEVCU041_RS01220, trxB, SEVCU041_RS05140, WP_002438997.1, EQW00_RS06155, SEVCU041_RS10870